Glycerolipid metabolism - Pyrococcus furiosus COM1
KEGG pathway pfi00561
Organism: Pyrococcus furiosus COM1 (Prokaryotes > Archaea > Methanobacteriota > Pyrococcus)
Projected from a reference pathway through KEGG orthologs, so not all of it need apply to this organism.
Class: Metabolism > Lipid metabolism

Reactions:
- Glycerol => sn-Glycerol 3-phosphate. ATP + Glycerol <=> ADP + sn-Glycerol 3-phosphate (R00847, EC 2.7.1.30). Catalysed by glycerol kinase: glpK (PFC_08540).
- D-Glycerate => 2-Phospho-D-glycerate. D-Glycerate + ATP <=> 2-Phospho-D-glycerate + ADP (R08572, EC 2.7.1.165). Catalysed by glycerate 2-kinase: PFC_08090.
